A KEGG organism pathway
Organism: Enterococcus faecium Aus0004 (Prokaryotes > Bacteria > Bacilli > Enterococcus) (part 2 of 4)
Derived from the reference map by orthology, which does not show that the pathway is active here.

Reaction sequence 19
3. [Dihydrolipoyllysine-residue acetyltransferase] S-acetyldihydrolipoyllysine => Acetyl-CoA + Enzyme N6-(dihydrolipoyl)lysine. Acetyl-CoA + Enzyme N6-(dihydrolipoyl)lysine <=> CoA + [Dihydrolipoyllysine-residue acetyltransferase] S-acetyldihydrolipoyllysine (R02569, EC 2.3.1.12). Catalysed by pyruvate dehydrogenase E2 component (dihydrolipoyllysine-residue acetyltransferase): EFAU004_01092.
* Alternative to steps 1-3: Pyruvate <=> Acetyl-CoA. Pyruvate + CoA + NAD+ <=> Acetyl-CoA + CO2 + NADH + H+ (R00209, EC 1.2.1.104). Catalysed by pyruvate dehydrogenase E1 component subunit alpha: pdhA; pyruvate dehydrogenase E1 component subunit beta: pdhB; dihydrolipoyl dehydrogenase: pdhD (EFAU004_01091); pyruvate dehydrogenase E2 component (dihydrolipoyllysine-residue acetyltransferase): EFAU004_01092. Alternatively: 2 Reduced ferredoxin + Acetyl-CoA + CO2 + 2 H+ <=> 2 Oxidized ferredoxin + Pyruvate + CoA (R01196, EC 1.2.7.1). Catalysed by pyruvate-ferredoxin/flavodoxin oxidoreductase: nifJ (EFAU004_01675). Alternatively: Pyruvate + CoA + Oxidized flavodoxin <=> Acetyl-CoA + CO2 + Reduced flavodoxin (R10866, EC 1.2.8.1). Catalysed by pyruvate-ferredoxin/flavodoxin oxidoreductase: nifJ.
4. Enzyme N6-(dihydrolipoyl)lysine <=> Enzyme N6-(lipoyl)lysine. Enzyme N6-(dihydrolipoyl)lysine + NAD+ <=> Enzyme N6-(lipoyl)lysine + NADH + H+ (R07618, EC 1.8.1.4). Catalysed by dihydrolipoyl dehydrogenase: pdhD.

Reaction sequence 20
1. D-Glucose 1-phosphate <=> dTDP-glucose. dTTP + D-Glucose 1-phosphate <=> Diphosphate + dTDP-glucose (R02328, EC 2.7.7.24). Catalysed by glucose-1-phosphate thymidylyltransferase: rmlA (EFAU004_01394).
2. dTDP-glucose <=> dTDP-4-oxo-6-deoxy-D-glucose. dTDP-glucose <=> dTDP-4-oxo-6-deoxy-D-glucose + H2O (R06513, EC 4.2.1.46). Catalysed by dTDP-glucose 4,6-dehydratase: rmlB (EFAU004_01392).
3. dTDP-4-oxo-6-deoxy-D-glucose <=> dTDP-4-dehydro-beta-L-rhamnose (R06514, EC 5.1.3.13). Catalysed by dTDP-4-dehydrorhamnose 3,5-epimerase: EFAU004_01393.
4. dTDP-4-dehydro-beta-L-rhamnose <=> dTDP-L-rhamnose. dTDP-L-rhamnose + NADP+ <=> dTDP-4-dehydro-beta-L-rhamnose + NADPH + H+ (R02777, EC 1.1.1.133). Catalysed by dTDP-4-dehydrorhamnose reductase: EFAU004_01391.

Reaction sequence 21
1. Dimethylallyl diphosphate + Isopentenyl diphosphate <=> Geranyl diphosphate. Dimethylallyl diphosphate + Isopentenyl diphosphate <=> Diphosphate + Geranyl diphosphate (R01658, EC 2.5.1.1). Catalysed by geranylgeranyl diphosphate synthase, type II: EFAU004_00755.
2. Geranyl diphosphate + Isopentenyl diphosphate <=> trans,trans-Farnesyl diphosphate. Geranyl diphosphate + Isopentenyl diphosphate <=> Diphosphate + trans,trans-Farnesyl diphosphate (R02003, EC 2.5.1.10). Catalysed by geranylgeranyl diphosphate synthase, type II: EFAU004_00755.
3. trans,trans-Farnesyl diphosphate + Isopentenyl diphosphate <=> Geranylgeranyl diphosphate. trans,trans-Farnesyl diphosphate + Isopentenyl diphosphate <=> Diphosphate + Geranylgeranyl diphosphate (R02061, EC 2.5.1.29). Catalysed by geranylgeranyl diphosphate synthase, type II: EFAU004_00755.

Reaction sequence 22
1. L-Glutamate <=> L-Glutamyl 5-phosphate. ATP + L-Glutamate <=> ADP + L-Glutamyl 5-phosphate (R00239, EC 2.7.2.11). Catalysed by glutamate 5-kinase: proB (EFAU004_02662).
2. L-Glutamyl 5-phosphate <=> L-Glutamate 5-semialdehyde. L-Glutamate 5-semialdehyde + Orthophosphate + NADP+ <=> L-Glutamyl 5-phosphate + NADPH + H+ (R03313, EC 1.2.1.41). Catalysed by glutamate-5-semialdehyde dehydrogenase: proA (EFAU004_02663).
3. L-Glutamate 5-semialdehyde <=> (S)-1-Pyrroline-5-carboxylate. L-Glutamate 5-semialdehyde <=> (S)-1-Pyrroline-5-carboxylate + H2O (R03314). Non-enzymatic.
4. (S)-1-Pyrroline-5-carboxylate <=> L-Proline. L-Proline + NADP+ <=> (S)-1-Pyrroline-5-carboxylate + NADPH + H+ (R01251, EC 1.5.1.2). Catalysed by pyrroline-5-carboxylate reductase: EFAU004_02640.

Reaction sequence 23
1. alpha-D-Glucose <=> alpha-D-Glucose 6-phosphate. Reaction R01786 (EFAU004_01749), as in step 1 of reaction sequence 3.
2. alpha-D-Glucose 6-phosphate <=> D-Glucose 1-phosphate. D-Glucose 1-phosphate <=> alpha-D-Glucose 6-phosphate (R00959, EC 5.4.2.2). Catalysed by phosphoglucomutase: EFAU004_02002.
3. D-Glucose 1-phosphate <=> UDP-glucose. UTP + D-Glucose 1-phosphate <=> Diphosphate + UDP-glucose (R00289, EC 2.7.7.9). Catalysed by UTP--glucose-1-phosphate uridylyltransferase: EFAU004_02021, EFAU004_02252.

Reaction sequence 24
1. UDP-N,N'-diacetylbacillosamine <=> 2,4-Diacetamido-2,4,6-trideoxy-D-mannopyranose. UDP-N,N'-diacetylbacillosamine + H2O <=> UDP + 2,4-Diacetamido-2,4,6-trideoxy-D-mannopyranose (R10187, EC 3.2.1.184). Catalysed by GDP/UDP-N,N'-diacetylbacillosamine 2-epimerase (hydrolysing): neuC (EFAU004_01371).
2. 2,4-Diacetamido-2,4,6-trideoxy-D-mannopyranose <=> N,N'-Diacetyllegionaminate. 2,4-Diacetamido-2,4,6-trideoxy-D-mannopyranose + Phosphoenolpyruvate + H2O <=> N,N'-Diacetyllegionaminate + Orthophosphate (R10304, EC 2.5.1.101). Catalysed by N,N'-diacetyllegionaminate synthase: EFAU004_01372.
3. N,N'-Diacetyllegionaminate <=> CMP-N,N'-diacetyllegionaminate. CTP + N,N'-Diacetyllegionaminate <=> CMP-N,N'-diacetyllegionaminate + Diphosphate (R10182, EC 2.7.7.82). Catalysed by CMP-N,N'-diacetyllegionaminic acid synthase: EFAU004_01366.

Reaction sequence 25
1. L-Serine <=> O-Acetyl-L-serine. L-Serine + Acetyl-CoA <=> O-Acetyl-L-serine + CoA (R00586, EC 2.3.1.30). Catalysed by serine O-acetyltransferase: cysE (EFAU004_02656).
2. O-Acetyl-L-serine + Hydrogen sulfide <=> L-Cysteine. O-Acetyl-L-serine + Hydrogen sulfide <=> L-Cysteine + Acetate (R00897, EC 2.5.1.47). Catalysed by cysteine synthase: cysM (EFAU004_00464), EFAU004_01006.

Reaction sequence 26
1. Acetyl-CoA <=> Acetyl phosphate. Acetyl-CoA + Orthophosphate <=> CoA + Acetyl phosphate (R00230, EC 2.3.1.8). Catalysed by phosphate acetyltransferase: pta (EFAU004_00652).
2. Acetyl phosphate <=> Acetate. ATP + Acetate <=> ADP + Acetyl phosphate (R00315, EC 2.7.2.1). Catalysed by acetate kinase: ackA (EFAU004_02510).

Reaction sequence 27 (genes listed for only part of it)
1. beta-D-Glucose 6-phosphate <=> D-Glucono-1,5-lactone 6-phosphate. Reaction R02736 (zwf), as in step 1 of reaction sequence 11. Alternatively: Reaction R10907 (zwf), as in step 1 of reaction sequence 11.
2. D-Glucono-1,5-lactone 6-phosphate <=> 6-Phospho-D-gluconate. Reaction R02035 (EFAU004_02333), as in step 2 of reaction sequence 11.
3. 6-Phospho-D-gluconate <=> D-Ribulose 5-phosphate. Reaction R01528 (gnd), as in step 3 of reaction sequence 11. Alternatively: Reaction R10221 (gnd), as in step 3 of reaction sequence 11.
4. D-Ribulose 5-phosphate <=> D-Xylulose 5-phosphate (R01529, EC 5.1.3.1). Catalysed by ribulose-phosphate 3-epimerase: EFAU004_02616.
5. From the product of step 3: D-Ribulose 5-phosphate <=> D-Ribose 5-phosphate. D-Ribose 5-phosphate <=> D-Ribulose 5-phosphate (R01056, EC 5.3.1.6). Catalysed by ribose 5-phosphate isomerase A: rpiA (EFAU004_00089).
6. D-Ribose 5-phosphate + D-Xylulose 5-phosphate <=> Sedoheptulose 7-phosphate + D-Glyceraldehyde 3-phosphate. Sedoheptulose 7-phosphate + D-Glyceraldehyde 3-phosphate <=> D-Ribose 5-phosphate + D-Xylulose 5-phosphate (R01641, EC 2.2.1.1). Catalysed by transketolase: tkt (EFAU004_01009).
7. Sedoheptulose 7-phosphate + D-Glyceraldehyde 3-phosphate <=> D-Erythrose 4-phosphate + D-Fructose 6-phosphate. Reaction R08575. No gene is listed for this step.
8. D-Erythrose 4-phosphate + D-Xylulose 5-phosphate <=> D-Fructose 6-phosphate + D-Glyceraldehyde 3-phosphate. D-Fructose 6-phosphate + D-Glyceraldehyde 3-phosphate <=> D-Erythrose 4-phosphate + D-Xylulose 5-phosphate (R01067, EC 2.2.1.1). Catalysed by transketolase: tkt.
9. D-Fructose 6-phosphate <=> alpha-D-Glucose 6-phosphate. Reaction R13199 (pgi), as in step 2 of reaction sequence 3.
10. alpha-D-Glucose 6-phosphate <=> beta-D-Glucose 6-phosphate (R02739, EC 5.3.1.9). Catalysed by glucose-6-phosphate isomerase: pgi.

Reaction sequence 28 (genes listed for only part of it)
1. L-Aspartate <=> 4-Phospho-L-aspartate. ATP + L-Aspartate <=> ADP + 4-Phospho-L-aspartate (R00480, EC 2.7.2.4). Catalysed by aspartate kinase: EFAU004_00472.
2. 4-Phospho-L-aspartate <=> L-Aspartate 4-semialdehyde. L-Aspartate 4-semialdehyde + Orthophosphate + NADP+ <=> 4-Phospho-L-aspartate + NADPH + H+ (R02291, EC 1.2.1.11). Catalysed by aspartate-semialdehyde dehydrogenase: EFAU004_00471.
3. L-Aspartate 4-semialdehyde <=> (2S,4S)-4-Hydroxy-2,3,4,5-tetrahydrodipicolinate. L-Aspartate 4-semialdehyde + Pyruvate <=> (2S,4S)-4-Hydroxy-2,3,4,5-tetrahydrodipicolinate + H2O (R10147, EC 4.3.3.7). Catalysed by 4-hydroxy-tetrahydrodipicolinate synthase: EFAU004_00468.
4. (2S,4S)-4-Hydroxy-2,3,4,5-tetrahydrodipicolinate <=> 2,3,4,5-Tetrahydrodipicolinate. 2,3,4,5-Tetrahydrodipicolinate + NAD+ + H2O <=> (2S,4S)-4-Hydroxy-2,3,4,5-tetrahydrodipicolinate + NADH + H+ (R04198, EC 1.17.1.8). Catalysed by 4-hydroxy-tetrahydrodipicolinate reductase: dapB (EFAU004_00469). Alternatively: 2,3,4,5-Tetrahydrodipicolinate + NADP+ + H2O <=> (2S,4S)-4-Hydroxy-2,3,4,5-tetrahydrodipicolinate + NADPH + H+ (R04199, EC 1.17.1.8). Catalysed by 4-hydroxy-tetrahydrodipicolinate reductase: dapB.
5. 2,3,4,5-Tetrahydrodipicolinate <=> N-Acetyl-L-2-amino-6-oxopimelate. 2,3,4,5-Tetrahydrodipicolinate + Acetyl-CoA + H2O <=> N-Acetyl-L-2-amino-6-oxopimelate + CoA (R04364, EC 2.3.1.89). Catalysed by tetrahydrodipicolinate N-acetyltransferase: dapD (EFAU004_00470).
6. N-Acetyl-L-2-amino-6-oxopimelate <=> N6-Acetyl-LL-2,6-diaminoheptanedioate. N6-Acetyl-LL-2,6-diaminoheptanedioate + 2-Oxoglutarate <=> N-Acetyl-L-2-amino-6-oxopimelate + L-Glutamate (R04467, EC 2.6.1.-). Catalysed by aminotransferase: EFAU004_00474.
7. N6-Acetyl-LL-2,6-diaminoheptanedioate <=> LL-2,6-Diaminoheptanedioate. Reaction R02733. No gene is listed for this step.
8. LL-2,6-Diaminoheptanedioate <=> meso-2,6-Diaminoheptanedioate (R02735, EC 5.1.1.7). Catalysed by diaminopimelate epimerase: dapF (EFAU004_00467).
9. meso-2,6-Diaminoheptanedioate <=> L-Lysine. meso-2,6-Diaminoheptanedioate <=> L-Lysine + CO2 (R00451, EC 4.1.1.20). Catalysed by diaminopimelate decarboxylase: EFAU004_00466.

Reaction sequence 29 (genes listed for only part of it)
1. Malonyl-[acyl-carrier protein] <=> Malonyl-[acp] methyl ester. Reaction R09543. No gene is listed for this step.
2. Malonyl-[acp] methyl ester <=> 3-Ketoglutaryl-[acp] methyl ester. Malonyl-[acp] methyl ester + Malonyl-[acyl-carrier protein] <=> 3-Ketoglutaryl-[acp] methyl ester + CO2 + Acyl-carrier protein (R10115, EC 2.3.1.179). Catalysed by 3-oxoacyl-[acyl-carrier-protein] synthase II: fabF.
3. 3-Ketoglutaryl-[acp] methyl ester <=> 3-Hydroxyglutaryl-[acp] methyl ester. 3-Ketoglutaryl-[acp] methyl ester + NADPH + H+ <=> 3-Hydroxyglutaryl-[acp] methyl ester + NADP+ (R10116, EC 1.1.1.100). Catalysed by 3-oxoacyl-[acyl-carrier protein] reductase: EFAU004_00167, EFAU004_01321.
4. 3-Hydroxyglutaryl-[acp] methyl ester <=> Enoylglutaryl-[acp] methyl ester. 3-Hydroxyglutaryl-[acp] methyl ester <=> Enoylglutaryl-[acp] methyl ester + H2O (R10117, EC 4.2.1.59). Catalysed by 3-hydroxyacyl-[acyl-carrier-protein] dehydratase: fabZ1, fabZ2.
5. Enoylglutaryl-[acp] methyl ester <=> Glutaryl-[acp] methyl ester. Enoylglutaryl-[acp] methyl ester + NADPH + H+ <=> Glutaryl-[acp] methyl ester + NADP+ (R10118, EC 1.3.1.10). Catalysed by enoyl-[acyl-carrier protein] reductase I: fabI.
6. Glutaryl-[acp] methyl ester <=> 3-Ketopimeloyl-[acp] methyl ester. Glutaryl-[acp] methyl ester + Malonyl-[acyl-carrier protein] <=> 3-Ketopimeloyl-[acp] methyl ester + CO2 + Acyl-carrier protein (R10119, EC 2.3.1.179). Catalysed by 3-oxoacyl-[acyl-carrier-protein] synthase II: fabF.
7. 3-Ketopimeloyl-[acp] methyl ester <=> 3-Hydroxypimeloyl-[acp] methyl ester. 3-Ketopimeloyl-[acp] methyl ester + NADPH + H+ <=> 3-Hydroxypimeloyl-[acp] methyl ester + NADP+ (R10120, EC 1.1.1.100). Catalysed by 3-oxoacyl-[acyl-carrier protein] reductase: EFAU004_00167, EFAU004_01321.
8. 3-Hydroxypimeloyl-[acp] methyl ester <=> Enoylpimeloyl-[acp] methyl ester. 3-Hydroxypimeloyl-[acp] methyl ester <=> Enoylpimeloyl-[acp] methyl ester + H2O (R10121, EC 4.2.1.59). Catalysed by 3-hydroxyacyl-[acyl-carrier-protein] dehydratase: fabZ1, fabZ2.
9. Enoylpimeloyl-[acp] methyl ester <=> Pimeloyl-[acyl-carrier protein] methyl ester. Enoylpimeloyl-[acp] methyl ester + NADPH + H+ <=> Pimeloyl-[acyl-carrier protein] methyl ester + NADP+ (R10122, EC 1.3.1.10). Catalysed by enoyl-[acyl-carrier protein] reductase I: fabI.
10. Pimeloyl-[acyl-carrier protein] methyl ester <=> Pimeloyl-[acyl-carrier protein]. Reaction R09725. No gene is listed for this step.

Reaction sequence 30
1. L-Glutamine <=> Carbamoyl phosphate. 2 ATP + L-Glutamine + HCO3- + H2O <=> 2 ADP + Orthophosphate + L-Glutamate + Carbamoyl phosphate (R00575, EC 6.3.5.5). Catalysed by carbamoyl-phosphate synthase large subunit: carB (EFAU004_00966); carbamoyl-phosphate synthase small subunit: carA (EFAU004_00967).
2. Carbamoyl phosphate <=> N-Carbamoyl-L-aspartate. Carbamoyl phosphate + L-Aspartate <=> Orthophosphate + N-Carbamoyl-L-aspartate (R01397, EC 2.1.3.2). Catalysed by aspartate carbamoyltransferase catalytic subunit: pyrB (EFAU004_00969).
3. N-Carbamoyl-L-aspartate <=> (S)-Dihydroorotate. (S)-Dihydroorotate + H2O <=> N-Carbamoyl-L-aspartate (R01993, EC 3.5.2.3). Catalysed by dihydroorotase: pyrC (EFAU004_00968).
4. (S)-Dihydroorotate <=> Orotate. (S)-Dihydroorotate + Fumarate <=> Orotate + Succinate (R01867, EC 1.3.98.1). Catalysed by dihydroorotate dehydrogenase (fumarate): pyrDA (EFAU004_00893). Alternatively: (S)-Dihydroorotate + NAD+ <=> Orotate + H+ + NADH (R01869, EC 1.3.1.14). Catalysed by dihydroorotate dehydrogenase electron transfer subunit: EFAU004_00965; dihydroorotate dehydrogenase (NAD+) catalytic subunit: pyrDB (EFAU004_00964).
5. Orotate + 5-Phospho-alpha-D-ribose 1-diphosphate <=> Orotidine 5'-phosphate. Orotidine 5'-phosphate + Diphosphate <=> Orotate + 5-Phospho-alpha-D-ribose 1-diphosphate (R01870, EC 2.4.2.10). Catalysed by orotate phosphoribosyltransferase: pyrE (EFAU004_00962).
6. Orotidine 5'-phosphate <=> UMP. Orotidine 5'-phosphate <=> UMP + CO2 (R00965, EC 4.1.1.23). Catalysed by orotidine-5'-phosphate decarboxylase: pyrF (EFAU004_00963).

Reaction sequence 31 (genes listed for only part of it)
1. Phosphoenolpyruvate + D-Erythrose 4-phosphate <=> 2-Dehydro-3-deoxy-D-arabino-heptonate 7-phosphate. Phosphoenolpyruvate + D-Erythrose 4-phosphate + H2O <=> 2-Dehydro-3-deoxy-D-arabino-heptonate 7-phosphate + Orthophosphate (R01826, EC 2.5.1.54). Catalysed by 3-deoxy-7-phosphoheptulonate synthase: EFAU004_01582.
2. 2-Dehydro-3-deoxy-D-arabino-heptonate 7-phosphate <=> 3-Dehydroquinate. 2-Dehydro-3-deoxy-D-arabino-heptonate 7-phosphate <=> 3-Dehydroquinate + Orthophosphate (R03083, EC 4.2.3.4). Catalysed by 3-dehydroquinate synthase: aroB (EFAU004_01581).
3. 3-Dehydroquinate <=> 3-Dehydroshikimate. 3-Dehydroquinate <=> 3-Dehydroshikimate + H2O (R03084, EC 4.2.1.10). Catalysed by 3-dehydroquinate dehydratase I: aroD (EFAU004_01787).
4. 3-Dehydroshikimate <=> Shikimate. Reaction R02413. No gene is listed for this step.
5. Shikimate <=> Shikimate 3-phosphate. ATP + Shikimate <=> ADP + Shikimate 3-phosphate (R02412, EC 2.7.1.71). Catalysed by shikimate kinase: EFAU004_01577.
6. Shikimate 3-phosphate <=> 5-O-(1-Carboxyvinyl)-3-phosphoshikimate. Phosphoenolpyruvate + Shikimate 3-phosphate <=> Orthophosphate + 5-O-(1-Carboxyvinyl)-3-phosphoshikimate (R03460, EC 2.5.1.19). Catalysed by 3-phosphoshikimate 1-carboxyvinyltransferase: aroA (EFAU004_01578).
7. 5-O-(1-Carboxyvinyl)-3-phosphoshikimate <=> Chorismate. 5-O-(1-Carboxyvinyl)-3-phosphoshikimate <=> Chorismate + Orthophosphate (R01714, EC 4.2.3.5). Catalysed by chorismate synthase: aroC (EFAU004_01580).

Reaction sequence 32 (genes listed for only part of it)
1. Acetyl-CoA <=> Acetoacetyl-CoA. Reaction R00238. No gene is listed for this step.
2. Acetoacetyl-CoA + Acetyl-CoA <=> (S)-3-Hydroxy-3-methylglutaryl-CoA. (S)-3-Hydroxy-3-methylglutaryl-CoA + CoA <=> Acetyl-CoA + H2O + Acetoacetyl-CoA (R01978, EC 2.3.3.10). Catalysed by hydroxymethylglutaryl-CoA synthase: EFAU004_01240.
3. (S)-3-Hydroxy-3-methylglutaryl-CoA <=> (R)-Mevalonate. Reaction R02082. No gene is listed for this step.
4. (R)-Mevalonate <=> (R)-5-Phosphomevalonate. ATP + (R)-Mevalonate <=> ADP + (R)-5-Phosphomevalonate (R02245, EC 2.7.1.36). Catalysed by mevalonate kinase: mvk (EFAU004_00260).
5. (R)-5-Phosphomevalonate <=> (R)-5-Diphosphomevalonate. ATP + (R)-5-Phosphomevalonate <=> ADP + (R)-5-Diphosphomevalonate (R03245, EC 2.7.4.2). Catalysed by phosphomevalonate kinase: EFAU004_00258.
6. (R)-5-Diphosphomevalonate <=> Isopentenyl diphosphate. ATP + (R)-5-Diphosphomevalonate <=> ADP + Orthophosphate + Isopentenyl diphosphate + CO2 (R01121, EC 4.1.1.33). Catalysed by diphosphomevalonate decarboxylase: EFAU004_00259.
7. Isopentenyl diphosphate <=> Dimethylallyl diphosphate (R01123, EC 5.3.3.2). Catalysed by isopentenyl-diphosphate Delta-isomerase: EFAU004_00257.

Reaction sequence 33 (genes listed for only part of it)
1. L-Methionine <=> S-Adenosyl-L-methionine. Orthophosphate + Diphosphate + S-Adenosyl-L-methionine <=> ATP + L-Methionine + H2O (R00177, EC 2.5.1.6). Catalysed by S-adenosylmethionine synthetase: EFAU004_01626, metK (EFAU004_02593).
2. S-Adenosyl-L-methionine <=> S-Adenosyl-L-homocysteine. Reaction R10404. No gene is listed for this step.
3. S-Adenosyl-L-homocysteine <=> S-Ribosyl-L-homocysteine. S-Adenosyl-L-homocysteine + H2O <=> S-Ribosyl-L-homocysteine + Adenine (R00194, EC 3.2.2.9). Catalysed by adenosylhomocysteine nucleosidase: EFAU004_00532.
4. S-Ribosyl-L-homocysteine <=> L-Homocysteine. S-Ribosyl-L-homocysteine <=> (S)-4,5-Dihydroxypentane-2,3-dione + L-Homocysteine (R01291, EC 4.4.1.21). Catalysed by S-ribosylhomocysteine lyase: luxS (EFAU004_00462).
5. L-Homocysteine <=> L-Cystathionine. Reaction R10305. No gene is listed for this step.
6. L-Cystathionine <=> L-Cysteine. Reaction R01001. No gene is listed for this step.

Reaction sequence 34 (genes listed for only part of it)
1. Ammonia <=> L-Glutamine. ATP + L-Glutamate + Ammonia <=> ADP + Orthophosphate + L-Glutamine (R00253, EC 6.3.1.2). Catalysed by glutamine synthetase: glnA (EFAU004_00692).
2. L-Glutamine <=> Carbamoyl phosphate. Reaction R00575 (carB, carA), as in step 1 of reaction sequence 30.
3. Carbamoyl phosphate <=> L-Citrulline. Carbamoyl phosphate + L-Ornithine <=> Orthophosphate + L-Citrulline (R01398, EC 2.1.3.3). Catalysed by ornithine carbamoyltransferase: arcB (EFAU004_01735).
4. L-Citrulline <=> N-(L-Arginino)succinate. Reaction R01954. No gene is listed for this step.
5. N-(L-Arginino)succinate <=> L-Arginine. Reaction R01086. No gene is listed for this step.
6. L-Arginine <=> CO2 + Ammonia. Reaction R13308. No gene is listed for this step.

Reaction sequence 35
1. L-Glutamate <=> gamma-L-Glutamyl-L-cysteine. ATP + L-Glutamate + L-Cysteine <=> ADP + Orthophosphate + gamma-L-Glutamyl-L-cysteine (R00894, EC 6.3.2.2). Catalysed by glutamate---cysteine ligase: gshAB (EFAU004_00143).
2. gamma-L-Glutamyl-L-cysteine <=> Glutathione. ATP + gamma-L-Glutamyl-L-cysteine + Glycine <=> ADP + Orthophosphate + Glutathione (R00497, EC 6.3.2.3). Catalysed by glutamate---cysteine ligase / glutathione synthase: gshAB.

Further reactions
* Propenoyl-CoA <=> Propanoyl-CoA. Propanoyl-CoA + NADP+ <=> Propenoyl-CoA + NADPH + H+ (R00919, EC 1.3.1.-). Catalysed by acrylyl-CoA reductase (NADPH): EFAU004_00670.
* Catechol <=> 2-Hydroxymuconate semialdehyde. Catechol + Oxygen <=> 2-Hydroxymuconate semialdehyde (R00816, EC 1.13.11.2). Catalysed by catechol 2,3-dioxygenase: EFAU004_02325.
* 2-Hydroxymuconate <=> gamma-Oxalocrotonate (R03966, EC 5.3.2.6). Catalysed by 4-oxalocrotonate tautomerase: EFAU004_01302.
* 4-Hydroxy-2-oxopentanoate <=> Pyruvate + Acetaldehyde. Acetaldehyde + Pyruvate <=> 4-Hydroxy-2-oxopentanoate (R00750, EC 4.1.3.39). Catalysed by 4-hydroxy 2-oxovalerate aldolase: EFAU004_01964.
* Acetaldehyde <=> Acetyl-CoA. Acetaldehyde + CoA + NAD+ <=> Acetyl-CoA + NADH + H+ (R00228, EC 1.2.1.10). Catalysed by acetaldehyde dehydrogenase / alcohol dehydrogenase: adhE (EFAU004_00239).
* 4-Methylcatechol <=> 2-Hydroxy-5-methyl-cis,cis-muconic semialdehyde. 4-Methylcatechol + Oxygen <=> 2-Hydroxy-5-methyl-cis,cis-muconic semialdehyde (R05295, EC 1.13.11.2). Catalysed by catechol 2,3-dioxygenase: EFAU004_02325.
* 2-Hydroxy-5-methyl-cis,cis-muconate <=> 2-Oxo-5-methyl-cis-muconate (R05389, EC 5.3.2.6). Catalysed by 4-oxalocrotonate tautomerase: EFAU004_01302.
* Pyruvate <=> Oxaloacetate. ATP + Pyruvate + HCO3- <=> ADP + Orthophosphate + Oxaloacetate (R00344, EC 6.4.1.1). Catalysed by pyruvate carboxylase: EFAU004_01084.
* (R)-3-Hydroxybutanoyl-CoA <=> Crotonoyl-CoA. (R)-3-Hydroxybutanoyl-CoA <=> Crotonoyl-CoA + H2O (R03027, EC 4.2.1.55). Catalysed by 3-hydroxybutyryl-CoA dehydratase: EFAU004_01552.
* 2-Oxoglutarate <=> L-Glutamate. L-Glutamate + NADP+ + H2O <=> 2-Oxoglutarate + Ammonia + NADPH + H+ (R00248, EC 1.4.1.4). Catalysed by glutamate dehydrogenase (NADP+): gdhA (EFAU004_01784).
* D-Erythrose 4-phosphate + Glycerone phosphate <=> Sedoheptulose 1,7-bisphosphate. Sedoheptulose 1,7-bisphosphate <=> Glycerone phosphate + D-Erythrose 4-phosphate (R01829, EC 4.1.2.13). Catalysed by fructose-bisphosphate aldolase, class II: EFAU004_00358, fba, EFAU004_00701.
* Dihydropteroate <=> Dihydrofolate. ATP + Dihydropteroate + L-Glutamate <=> ADP + Orthophosphate + Dihydrofolate (R02237, EC 6.3.2.12, 6.3.2.17). Catalysed by dihydrofolate synthase / folylpolyglutamate synthase: EFAU004_02202.
* Dihydrofolate <=> Tetrahydrofolate. Tetrahydrofolate + NAD+ <=> Dihydrofolate + NADH + H+ (R00936, EC 1.5.1.3). Catalysed by dihydrofolate reductase: dfrD_1 (EFAU004_01193), dfrD (EFAU004_01757); dihydrofolate reductase (trimethoprim resistance protein): dhfr_2 (EFAU004_00066).
* Dihydrofolate <=> Tetrahydrofolate. Tetrahydrofolate + NADP+ <=> Dihydrofolate + NADPH + H+ (R00939, EC 1.5.1.3). Catalysed by dihydrofolate reductase: dfrD_1, dfrD; dihydrofolate reductase (trimethoprim resistance protein): dhfr_2.
* 5'-Methylthioadenosine <=> 5-Methylthio-D-ribose. 5'-Methylthioadenosine + H2O <=> Adenine + 5-Methylthio-D-ribose (R01401, EC 3.2.2.9). Catalysed by adenosylhomocysteine nucleosidase: EFAU004_00532.
* Pyruvate <=> (S)-2-Acetolactate. (S)-2-Acetolactate + CO2 <=> 2 Pyruvate (R00226, EC 2.2.1.6). Catalysed by acetolactate synthase I/II/III large subunit: EFAU004_01802.
* 3-Methyl-2-oxobutanoic acid <=> L-Valine. L-Valine + 2-Oxoglutarate <=> 3-Methyl-2-oxobutanoic acid + L-Glutamate (R01214, EC 2.6.1.42). Catalysed by branched-chain amino acid aminotransferase: ilvE (EFAU004_01027).
* 2-Oxobutanoate <=> (S)-2-Aceto-2-hydroxybutanoate. Pyruvate + 2-Oxobutanoate <=> (S)-2-Aceto-2-hydroxybutanoate + CO2 (R08648, EC 2.2.1.6). Catalysed by acetolactate synthase I/II/III large subunit: EFAU004_01802.
* (S)-3-Methyl-2-oxopentanoic acid <=> L-Isoleucine. L-Isoleucine + 2-Oxoglutarate <=> (S)-3-Methyl-2-oxopentanoic acid + L-Glutamate (R02199, EC 2.6.1.42). Catalysed by branched-chain amino acid aminotransferase: ilvE.
* L-Histidinol phosphate <=> L-Histidinol. L-Histidinol phosphate + H2O <=> L-Histidinol + Orthophosphate (R03013, EC 3.1.3.15). Catalysed by histidinol-phosphatase (PHP family): EFAU004_00302, EFAU004_00869.
* D-Glycerate <=> 2-Phospho-D-glycerate. D-Glycerate + ATP <=> 2-Phospho-D-glycerate + ADP (R08572, EC 2.7.1.165). Catalysed by glycerate 2-kinase: EFAU004_00629, EFAU004_02821.
* L-Glutamate <=> L-Glutamyl-tRNA(Glu). tRNA(Glu) + L-Glutamate + ATP <=> L-Glutamyl-tRNA(Glu) + Diphosphate + AMP (R05578, EC 6.1.1.24). Catalysed by nondiscriminating glutamyl-tRNA synthetase: gltX (EFAU004_02657).
* Coproporphyrinogen III <=> Protoporphyrinogen IX. Coproporphyrinogen III + 2 S-Adenosyl-L-methionine <=> Protoporphyrinogen IX + 2 CO2 + 2 L-Methionine + 2 5'-Deoxyadenosine (R06895, EC 1.3.98.3). Catalysed by oxygen-independent coproporphyrinogen III oxidase: hemW (EFAU004_01700).
* Glycine <=> Ammonia. Glycine + Tetrahydrofolate + NAD+ <=> 5,10-Methylenetetrahydrofolate + Ammonia + CO2 + NADH + H+ (R01221, EC 1.4.1.27). Catalysed by dihydrolipoyl dehydrogenase: pdhD; glycine cleavage system H protein: EFAU004_00556.
* Uridine <=> alpha-D-Ribose 1-phosphate. Uridine + Orthophosphate <=> Uracil + alpha-D-Ribose 1-phosphate (R01876, EC 2.4.2.2). Catalysed by pyrimidine-nucleoside phosphorylase: pdp (EFAU004_00077).
* Guanosine <=> alpha-D-Ribose 1-phosphate. Guanosine + Orthophosphate <=> Guanine + alpha-D-Ribose 1-phosphate (R02147, EC 2.4.2.1). Catalysed by purine-nucleoside phosphorylase: EFAU004_00085; purine-nucleoside phosphorylase: deoD (EFAU004_00086).
* D-Ribulose 1-phosphate <=> Glycerone phosphate. D-Ribulose 1-phosphate <=> Glycerone phosphate + Glycolaldehyde (R12696, EC 4.1.2.17). Catalysed by L-fuculose-phosphate aldolase: EFAU004_01255.
* 5-Amino-6-(5'-phospho-D-ribitylamino)uracil <=> 5-Amino-6-(1-D-ribitylamino)uracil. 5-Amino-6-(5'-phospho-D-ribitylamino)uracil + H2O <=> 5-Amino-6-(1-D-ribitylamino)uracil + Orthophosphate (R07280, EC 3.1.3.104). Catalysed by 5-amino-6-(5-phospho-D-ribitylamino)uracil phosphatase: EFAU004_01297, EFAU004_02530.
* Riboflavin <=> FMN. ATP + Riboflavin <=> ADP + FMN (R00549, EC 2.7.1.26). Catalysed by riboflavin kinase / FMN adenylyltransferase: ribF (EFAU004_01710).
* FMN <=> FAD. ATP + FMN <=> Diphosphate + FAD (R00161, EC 2.7.7.2). Catalysed by riboflavin kinase / FMN adenylyltransferase: ribF.
* Adenylyl-[sulfur-carrier protein] <=> Thiocarboxy-[sulfur-carrier protein]. [Enzyme]-S-sulfanylcysteine + Adenylyl-[sulfur-carrier protein] + Reduced acceptor <=> AMP + Thiocarboxy-[sulfur-carrier protein] + [Enzyme]-cysteine + Acceptor (R07461, EC 2.8.1.4). Catalysed by tRNA uracil 4-sulfurtransferase: thiI (EFAU004_02205).
* 4-Amino-2-methyl-5-(phosphooxymethyl)pyrimidine <=> 4-Amino-5-hydroxymethyl-2-methylpyrimidine diphosphate. ATP + 4-Amino-2-methyl-5-(phosphooxymethyl)pyrimidine <=> ADP + 4-Amino-5-hydroxymethyl-2-methylpyrimidine diphosphate (R04509, EC 2.7.4.7). Catalysed by hydroxymethylpyrimidine/phosphomethylpyrimidine kinase: EFAU004_01244.
* 1,4-Dihydroxy-2-naphthoate + all-trans-Polyprenyl diphosphate <=> Demethylmenaquinol. all-trans-Polyprenyl diphosphate + 1,4-Dihydroxy-2-naphthoate <=> Demethylmenaquinol + Diphosphate + CO2 (R10757, EC 2.5.1.74). Catalysed by 1,4-dihydroxy-2-naphthoate polyprenyltransferase: EFAU004_02845.
* N-Succinyl-LL-2,6-diaminoheptanedioate <=> LL-2,6-Diaminoheptanedioate. N-Succinyl-LL-2,6-diaminoheptanedioate + H2O <=> Succinate + LL-2,6-Diaminoheptanedioate (R02734, EC 3.5.1.18). Catalysed by succinyl-diaminopimelate desuccinylase: EFAU004_01214, EFAU004_02072.
* L-Cystathionine <=> L-Homocysteine. L-Cystathionine + H2O <=> L-Homocysteine + Ammonia + Pyruvate (R01286, EC 4.4.1.13). Catalysed by cysteine-S-conjugate beta-lyase: metB (EFAU004_00463); cysteine-S-conjugate beta-lyase: EFAU004_02223.
* Nicotinate D-ribonucleotide <=> Deamino-NAD+. ATP + Nicotinate D-ribonucleotide <=> Diphosphate + Deamino-NAD+ (R03005, EC 2.7.7.18). Catalysed by nicotinate-nucleotide adenylyltransferase: nadD (EFAU004_01311).
* Deamino-NAD+ <=> NAD+. ATP + Deamino-NAD+ + Ammonia <=> AMP + Diphosphate + NAD+ (R00189, EC 6.3.1.5). Catalysed by NAD+ synthase: nadE (EFAU004_02352).
* L-Leucine <=> 4-Methyl-2-oxopentanoate. L-Leucine + 2-Oxoglutarate <=> 4-Methyl-2-oxopentanoate + L-Glutamate (R01090, EC 2.6.1.42). Catalysed by branched-chain amino acid aminotransferase: ilvE.
* D-Fructose 6-phosphate <=> D-Mannose 6-phosphate. D-Mannose 6-phosphate <=> D-Fructose 6-phosphate (R00772, EC 5.3.1.8). Catalysed by mannose-6-phosphate isomerase: EFAU004_02323.
* D-Glyceraldehyde 3-phosphate + Pyruvate <=> 1-Deoxy-D-xylulose 5-phosphate. Pyruvate + D-Glyceraldehyde 3-phosphate <=> 1-Deoxy-D-xylulose 5-phosphate + CO2 (R05636, EC 2.2.1.7). Catalysed by 1-deoxy-D-xylulose-5-phosphate synthase: EFAU004_00860.
* 4-(Cytidine 5'-diphospho)-2-C-methyl-D-erythritol <=> 2-Phospho-4-(cytidine 5'-diphospho)-2-C-methyl-D-erythritol. 4-(Cytidine 5'-diphospho)-2-C-methyl-D-erythritol + ATP <=> 2-Phospho-4-(cytidine 5'-diphospho)-2-C-methyl-D-erythritol + ADP (R05634, EC 2.7.1.148). Catalysed by 4-diphosphocytidyl-2-C-methyl-D-erythritol kinase: ispE (EFAU004_02638).
* Pyruvate <=> L-Alanine. L-Alanine + 2-Oxoglutarate <=> Pyruvate + L-Glutamate (R00258, EC 2.6.1.2). Catalysed by alanine-synthesizing transaminase: alaT (EFAU004_01141).
* Anthraniloyl-CoA <=> 2-Methylquinolin-4-ol. Anthraniloyl-CoA + 2 Malonyl-CoA <=> 2-Methylquinolin-4-ol + 3 CO2 + 3 CoA (R12049, EC 2.3.1.-). Catalysed by acyl carrier protein: EFAU004_00133, EFAU004_01323.
* 2-Dehydropantoate <=> (R)-Pantoate. (R)-Pantoate + NADP+ <=> 2-Dehydropantoate + NADPH + H+ (R02472, EC 1.1.1.169). Catalysed by 2-dehydropantoate 2-reductase: EFAU004_00285, EFAU004_00628.
* Inosine <=> Hypoxanthine. Inosine + Orthophosphate <=> Hypoxanthine + alpha-D-Ribose 1-phosphate (R01863, EC 2.4.2.1). Catalysed by purine-nucleoside phosphorylase: EFAU004_00085; purine-nucleoside phosphorylase: deoD.
* Thiamin monophosphate <=> Thiamine. Thiamin monophosphate + H2O <=> Thiamine + Orthophosphate (R02135, EC 3.1.3.100). Catalysed by ribosome biogenesis GTPase / thiamine phosphate phosphatase: rsgA (EFAU004_02617).
* Thiamine <=> Thiamin diphosphate. ATP + Thiamine <=> AMP + Thiamin diphosphate (R00619, EC 2.7.6.2). Catalysed by thiamine pyrophosphokinase: EFAU004_02615.
* L-Serine <=> Pyruvate. L-Serine <=> Pyruvate + Ammonia (R00220, EC 4.3.1.17). Catalysed by L-serine dehydratase: EFAU004_02453, EFAU004_02454.
* Decaprenol phosphate + UDP-N-acetyl-D-glucosamine <=> GlcNAc-pyrophosphoryldecaprenol. UDP-N-acetyl-D-glucosamine + Decaprenol phosphate <=> UMP + GlcNAc-pyrophosphoryldecaprenol (R12075, EC 2.7.8.35). Catalysed by UDP-GlcNAc:undecaprenyl-phosphate/decaprenyl-phosphate GlcNAc-1-phosphate transferase: EFAU004_01398.
* S-Adenosyl-L-methionine <=> S-Adenosyl-L-homocysteine. S-Adenosyl-L-methionine + DNA cytosine <=> S-Adenosyl-L-homocysteine + 5-Methylcytosine in DNA (R04858, EC 2.1.1.37). Catalysed by DNA (cytosine-5)-methyltransferase 1: EFAU004_01624, EFAU004_01648, EFAU004_01862, EFAU004_02733, EFAU004_02734.
* 1D-myo-Inositol 3-phosphate <=> myo-Inositol. 1D-myo-Inositol 3-phosphate + H2O <=> myo-Inositol + Orthophosphate (R01187, EC 3.1.3.25). Catalysed by myo-inositol-1(or 4)-monophosphatase: EFAU004_01089.
* Dihydrolipoylprotein <=> Lipoylprotein. Dihydrolipoylprotein + NAD+ <=> Lipoylprotein + NADH + H+ (R03815, EC 1.8.1.4). Catalysed by dihydrolipoyl dehydrogenase: pdhD.
* 1-Acyl-sn-glycerol 3-phosphate <=> Phosphatidate. Phosphatidate + CoA <=> 1-Acyl-sn-glycerol 3-phosphate + Acyl-CoA (R02241, EC 2.3.1.51). Catalysed by 1-acyl-sn-glycerol-3-phosphate acyltransferase: EFAU004_02490.

This pathway is Metabolic pathways - Enterococcus faecium Aus0004.
KEGG pathway efc01100
